reduced_model_S39 (LewisLabUCSD/iCHO3K): FOLATE METABOLISM
Organism: an organism or community that the file does not name
20 reactions and 9 genes.

reaction | equation | compartment | EC | gene rule | PMID
5-formethyltetrahydrofolate cyclo-ligase | atp c10h12n5o13p3 + 5-formyltetrahydrofolate -> phosphate + adp c10h12n5o10p2 + 5,10-methenyltetrahydrofolate | cytosol | 6.3.3.2 | Mthfs | -
methenyltetrahydrofolate cyclohydrolase | h2o + 5,10-methenyltetrahydrofolate <-> H+ + 10-formyltetrahydrofolate | cytosol | 1.5.1.15, 3.5.4.9 | Mthfd1 | -
methylenetetrahydrofolate dehydrogenase (NADP) | NADP+ + 5,10-methylenetetrahydrofolate <-> NADPH + 5,10-methenyltetrahydrofolate | cytosol | 1.5.1.5 | Mthfd1 | -
methylenetetrahydrofolate dehydrogenase (NAD) | NAD+ + 5,10-methylenetetrahydrofolate <-> NADH + 5,10-methenyltetrahydrofolate | cytosol | 1.5.1.15 | Mthfd2 or Mthfd1l or LOC100760811 | -
methylenetetrahydrofolate dehydrogenase (NAD), mitochondrial | NAD+ + 5,10-methylenetetrahydrofolate <-> NADH + 5,10-methenyltetrahydrofolate | mitochondrion | 1.5.1.15 | Mthfd2 or LOC100760811 | -
methenyltetrahydrifikate cyclohydrolase, mitochondrial | h2o + 5,10-methenyltetrahydrofolate <-> H+ + 10-formyltetrahydrofolate | mitochondrion | 1.5.1.15, 3.5.4.9 | Mthfd2 or Mthfd1l or LOC100760811 | -
formyltetrahydrofolate dehydrogenase, mitochondrial | h2o + NADP+ + 10-formyltetrahydrofolate -> H+ + co2 + NADPH + 5,6,7,8-tetrahydrofolate | mitochondrion | - | Aldh1l2 | -
dihydrofolate reductase, mitochondrial | H+ + NADPH + 7,8-dihydrofolate <-> NADP+ + 5,6,7,8-tetrahydrofolate | mitochondrion | - | Dhfr | -
dihydrofolate reductase, NAD | H+ + NADH + 7,8-dihydrofolate <-> NAD+ + 5,6,7,8-tetrahydrofolate | mitochondrion | - | Dhfr | -
formate-tetrahydrofolate ligase, mitochondrial | atp c10h12n5o13p3 + 5,6,7,8-tetrahydrofolate + formate -> adp c10h12n5o10p2 + phosphate + 10-formyltetrahydrofolate | mitochondrion | - | Mthfd1l | -
methylenetetrahydrofolate dehydrogenase (NADP), mitochondrial | NADP+ + 5,10-methylenetetrahydrofolate <-> NADPH + 5,10-methenyltetrahydrofolate | mitochondrion | 1.5.1.5 | Mthfd2 or Mthfd1l or LOC100760811 | -
S-Aminomethyldihydrolipoylprotein:(6S)-tetrahydrofolate aminomethyltransferase (ammonia-forming) One carbon pool by folate EC:2.1.2.10 | h2o + 5,10-methenyltetrahydrofolate -> H+ + 5-formyltetrahydrofolate | mitochondrion | - | Amt | -
5-Formyltetrahydrofolate cyclo-ligase (ADP-forming) One carbon pool by folate EC:6.3.3.2 | atp c10h12n5o13p3 + 5-formyltetrahydrofolate -> adp c10h12n5o10p2 + phosphate + 5,10-methenyltetrahydrofolate | mitochondrion | - | Mthfs | -
5,10-methylenetetrahydrofolatereductase (NADPH) | 2 H+ + NADPH + 5,10-methylenetetrahydrofolate -> NADP+ + 5-methyltetrahydrofolate | cytosol | 1.5.1.20 | Mthfr | -
Dihydrofolate:NADP+ oxidoreductase One carbon pool by folate / Folate biosynthesis EC:1.5.1.3 | NADPH + folate -> NADP+ + 7,8-dihydrofolate | mitochondrion | 1.5.1.3 | Dhfr | -
dihydrofolate reductase | H+ + NADPH + 7,8-dihydrofolate <-> NADP+ + 5,6,7,8-tetrahydrofolate | cytosol | 1.5.1.3 | Dhfr | -
Formate-tetrahydrofolate ligase | atp c10h12n5o13p3 + formate + 5,6,7,8-tetrahydrofolate -> phosphate + adp c10h12n5o10p2 + 10-formyltetrahydrofolate | cytosol | - | Mthfd1 | -
5,6,7,8-Tetrahydrofolate:NAD+ oxidoreductase One carbon pool by folate EC:1.5.1.3 | H+ + NADH + 7,8-dihydrofolate -> NAD+ + 5,6,7,8-tetrahydrofolate | cytosol | 1.5.1.3 | Dhfr | -
folate reductase | NADPH + folate -> NADP+ + 7,8-dihydrofolate | cytosol | 1.5.1.3 | Dhfr | -
Dihydrofolate:NAD+ oxidoreductase Folate biosynthesis EC:1.5.1.3 | NAD+ + 7,8-dihydrofolate <-> NADH + folate | cytosol | 1.5.1.3 | Dhfr | -